Alternate Carbon Metabolism in an organism or community that the file does not name
Subsystem of NT5024 (franciscozorrilla/melanie_screen_GEMs), a genome-scale metabolic model of an organism or community that the file does not name. It holds 57 reactions and 45 genes.
The model file names no subsystems; reactions are grouped by the subsystem or pathway that their identifiers have in BiGG, VMH, KEGG or MetaCyc, so a group may be only a fragment of its pathway.

reaction | equation | compartment | EC | gene rule | PMID
S-Propane-1,2-diol facilitated transport | (S)-Propane-1,2-diol [extracellular space] <=> (S)-Propane-1,2-diol [cytosol] | several | - | - | -
Lacaldehyde reductase (S-propane-1,2-diol forming) | H+ + L-Lactaldehyde + NADH <=> (S)-Propane-1,2-diol + NAD+ | cytosol | 1.1.1.77 | NZ_CP089331_1_2279 or NZ_CP089331_1_2280 | -
2hh24dd hydratase | H2O + 2-Hydroxyhepta-2-4-dienedioate => 2,4-Dihydroxyhept-2-enedioate | cytosol | - | - | -
2,4-dihydroxyhept-2-ene-1,7-dioic acid aldolase | 2,4-Dihydroxyhept-2-enedioate => Pyruvate + Succinic semialdehyde | cytosol | 4.1.2.52 | NZ_CP089331_1_169 | -
Methylisocitrate lyase | Methylisocitrate <=> Pyruvate + Succinate | cytosol | 4.1.3.30 | - | -
5-dehydro-D-gluconate reductase | 5-Dehydro-D-gluconate + H+ + NADPH <=> D-Gluconate + NADP+ | cytosol | 1.1.1.69 | NZ_CP089331_1_343 | -
Arabinose-5-phosphate isomerase | D-Ribulose 5-phosphate <=> D-Arabinose 5-phosphate | cytosol | 5.3.1.13 | - | -
N-Acetylneuraminate lyase | N-Acetylneuraminate => N-Acetyl-D-mannosamine + Pyruvate | cytosol | 4.1.3.3 | - | -
N-acetyl-D-mannosamine kinase | N-Acetyl-D-mannosamine + ATP => N-Acetyl-D-mannosamine 6-phosphate + ADP + H+ | cytosol | 2.7.1.60 | - | -
N-acetylmannosamine 6-phosphate epimerase | N-Acetyl-D-mannosamine 6-phosphate <=> N-Acetyl-D-glucosamine 6-phosphate | cytosol | 5.1.3.9 | NZ_CP089331_1_2047 | -
N-acetylglucosamine-6-phosphate deacetylase | N-Acetyl-D-glucosamine 6-phosphate + H2O => Acetate + D-Glucosamine 6-phosphate | cytosol | 3.5.1.25 | NZ_CP089331_1_2049 | -
Glucosamine-6-phosphate deaminase | D-Glucosamine 6-phosphate + H2O => D-Fructose 6-phosphate + Ammonium | cytosol | 3.5.99.6 | NZ_CP089331_1_2050 | -
D-fructose 6-phosphate phosphatase | D-Fructose 6-phosphate + H2O => D-Fructose + Phosphate | cytosol | - | NZ_CP089331_1_2486 | -
Hexokinase (D-fructose:ATP) | ATP + D-Fructose => ADP + D-Fructose 6-phosphate + H+ | cytosol | 2.7.1.4 | - | -
Alcohol dehydrogenase (methanol) | Methanol + NAD+ <=> Formaldehyde + H+ + NADH | cytosol | 1.1.1.244 | NZ_CP089331_1_123 or NZ_CP089331_1_2279 | -
Alcohol dehydrogenase (glycerol) | D-Glyceraldehyde + H+ + NADH <=> Glycerol + NAD+ | cytosol | 1.1.1.72 | NZ_CP089331_1_2279 or NZ_CP089331_1_2662 | -
Glycerol kinase | ATP + Glycerol => ADP + Glycerol 3-phosphate + H+ | cytosol | 2.7.1.30 | NZ_CP089331_1_965 | -
Glycerol-3-phosphate dehydrogenase (NADP) | Glycerol 3-phosphate + NADP+ <=> Dihydroxyacetone phosphate + H+ + NADPH | cytosol | 1.1.1.94 | NZ_CP089331_1_1256 | -
Tagatose-bisphosphate aldolase | D-Tagatose 1,6-biphosphate <=> Dihydroxyacetone phosphate + Glyceraldehyde 3-phosphate | cytosol | 4.1.2.40 | NZ_CP089331_1_1147 | -
Glycerol-3-phosphatase | Glycerol 3-phosphate + H2O => Glycerol + Phosphate | cytosol | 3.1.3.21 | NZ_CP089331_1_2486 | -
Alcohol dehydrogenase (butanol) | NAD+ + Butanol <=> Butanal + H+ + NADH | cytosol | 1.1.1, 1.1.1.- | NZ_CP089331_1_2279 | -
Aldehyde dehydrogenase (acetaldehyde, NAD) | Acetaldehyde + H2O + NAD+ => Acetate + 2 H+ + NADH | cytosol | 1.2.1.5 | NZ_CP089331_1_2280 or (NZ_CP089331_1_1714 and NZ_CP089331_1_2280) | -
Allantoate amidohydrolase | Allantoate + 2 H+ + 2 H2O => CO2 + 2 Ammonium + (-)-Ureidoglycolate | cytosol | 3.5.3.9 | - | -
Arginine deiminase | L-Arginine + H2O => L-Citrulline + Ammonium | cytosol | 3.5.3.6 | NZ_CP089331_1_1382 or NZ_CP089331_1_1851 or NZ_CP089331_1_2456 | -
3,5-cyclic-nucleotide phosphodiesterase | H2O + Cyclic diguanosine monophosphate => H+ + 5-Phosphoguanylyl(3->5)guanosine | cytosol | - | NZ_CP089331_1_1516 or NZ_CP089331_1_2638 or NZ_CP089331_1_370 or NZ_CP089331_1_466 | -
Formyl-CoA Transferase | Formyl-CoA + Oxalate <=> Formate + Oxalyl-CoA | cytosol | 2.8.3.16 | NZ_CP089331_1_2967 | -
Galactitol-1-phosphate dehydrogenase | Galactitol 1-phosphate + NAD+ <=> H+ + NADH + D-Tagatose 6-phosphate | cytosol | 1.1.1.251, 1.1.1. | - | -
Phosphofructokinase | ATP + D-Tagatose 6-phosphate => ADP + H+ + D-Tagatose 1,6-biphosphate | cytosol | 2.7.1.56 | NZ_CP089331_1_1147 | -
Hydroxypyruvate isomerase | Hydroxypyruvate <=> 2-Hydroxy-3-oxopropanoate | cytosol | 5.3.1.22 | - | -
Tartronate semialdehyde reductase | 2-Hydroxy-3-oxopropanoate + H+ + NADH <=> (R)-Glycerate + NAD+ | cytosol | 1.1.1.60 | - | -
Hydroxypyruvate reductase (NADH) | H+ + Hydroxypyruvate + NADH => (R)-Glycerate + NAD+ | cytosol | 1.1.1.81 | NZ_CP089331_1_1722 or NZ_CP089331_1_2383 | -
Maltodextrin phosphorylase (maltopentaose) | Maltopentaose + Phosphate <=> D-Glucose 1-phosphate + Maltotetraose | cytosol | 2.4.1.1 | - | -
Phosphoglucomutase | D-Glucose 1-phosphate <=> D-Glucose 6-phosphate | cytosol | 5.4.2.5 | NZ_CP089331_1_2157 or NZ_CP089331_1_2946 | -
Alpha,alpha-trehalose-phosphate synthase (UDP-forming) | D-Glucose 6-phosphate + UDPglucose => H+ + Alpha,alpha'-Trehalose 6-phosphate + UDP | cytosol | 2.4.1.15 | NZ_CP089331_1_1865 | -
Trehalose-phosphatase | H2O + Alpha,alpha'-Trehalose 6-phosphate => Phosphate + Trehalose | cytosol | 3.1.3.12 | NZ_CP089331_1_1865 | -
Alpha,alpha-trehalase | H2O + Trehalose => 2 D-Glucose | cytosol | 3.2.1.28 | - | -
Maltodextrin glucosidase (maltotetraose) | H2O + Maltotetraose => D-Glucose + Maltotriose | cytosol | - | - | -
Maltodextrin glucosidase (maltotriose) | H2O + Maltotriose => D-Glucose + Maltose | cytosol | 3.2.1.20 | - | -
Phenylacetate-CoA ligase | ATP + CoA + Phenylacetic acid => AMP + Phenylacetyl-CoA + Diphosphate | cytosol | 6.2.1.30 | NZ_CP089331_1_1463 or NZ_CP089331_1_1470 or NZ_CP089331_1_56 | -
Phosphoglycolate phosphatase | 2-Phosphoglycolate + H2O => Glycolate + Phosphate | cytosol | 3.1.3.18 | NZ_CP089331_1_1636 or NZ_CP089331_1_2260 | -
Glycolate oxidase | 2-Demethylmenaquinone 8 + Glycolate => 2-Demethylmenaquinol 8 + Glyoxylate | cytosol | - | - | -
Phosphomannomutase | D-Mannose 1-phosphate <=> D-Mannose 6-phosphate | cytosol | 5.4.2.8 | NZ_CP089331_1_2157 or NZ_CP089331_1_2946 | -
Mannose 6-phosphate phosphatase | H2O + D-Mannose 6-phosphate => D-Mannose + Phosphate | cytosol | - | NZ_CP089331_1_2486 | -
Hexokinase (D-mannose:ATP) | ATP + D-Mannose => ADP + H+ + D-Mannose 6-phosphate | cytosol | 2.7.1.7 | - | -
Pyruvate synthase | 2-Oxobutanoate + CoA + Ferredoxin (oxidized form 4:2) <=> CO2 + H+ + Propanoyl-CoA + Ferredoxin (reduced form 4:2) | cytosol | - | NZ_CP089331_1_1588 and NZ_CP089331_1_1589 and NZ_CP089331_1_1590 | -
4-methyl-2-oxopentaoate dehydrogenase (ferredoxin) | 4-Methyl-2-oxopentanoate + CoA + Ferredoxin (oxidized form 4:2) <=> CO2 + H+ + Isovaleryl-CoA + Ferredoxin (reduced form 4:2) | cytosol | - | NZ_CP089331_1_1588 and NZ_CP089331_1_1589 and NZ_CP089331_1_1590 | -
3-methyl-2-oxobutanoate dehydrogenase (ferredoxin) | 3-Methyl-2-oxobutanoate + CoA + Ferredoxin (oxidized form 4:2) <=> CO2 + H+ + Isobutyryl-CoA + Ferredoxin (reduced form 4:2) | cytosol | - | NZ_CP089331_1_1588 and NZ_CP089331_1_1589 and NZ_CP089331_1_1590 | -
3-methyl-2-oxopentanoate dehydrogenase (ferredoxin) | (S)-3-Methyl-2-oxopentanoate + CoA + Ferredoxin (oxidized form 4:2) <=> CO2 + H+ + 2-Methylbutanoyl-CoA + Ferredoxin (reduced form 4:2) | cytosol | - | NZ_CP089331_1_1588 and NZ_CP089331_1_1589 and NZ_CP089331_1_1590 | -
2-methylcitrate synthase | H2O + Oxaloacetate + Propanoyl-CoA => 2-Methylcitrate + CoA + H+ | cytosol | 2.3.3.5 | NZ_CP089331_1_77 | -
2-methylcitrate dehydratase | 2-Methylcitrate => Cis-2-Methylaconitate + H2O | cytosol | 4.2.1.79 | - | -
2-methylisocitrate dehydratase | Cis-2-Methylaconitate + H2O <=> Methylisocitrate | cytosol | 4.2.1.99 | NZ_CP089331_1_713 | -
Phosphate acetyltransferase | Phosphate + Propanoyl-CoA => CoA + Propanoyl phosphate | cytosol | 2.3.1.8 | NZ_CP089331_1_1612 | -
Propionate kinase | ADP + Propanoyl phosphate <=> ATP + Propionate (n-C3:0) | cytosol | 2.7.2.15 | NZ_CP089331_1_1613 | -
Acetate-CoA ligase (ADP-forming) | ATP + CoA + Propionate (n-C3:0) => ADP + Phosphate + Propanoyl-CoA | cytosol | 6.2.1.13 | NZ_CP089331_1_2168 | -
Phosphopentomutase | Alpha-D-Ribose 1-phosphate <=> Alpha-D-Ribose 5-phosphate | cytosol | 5.4.2, 5.4.2.2, 5.4.2.7 | NZ_CP089331_1_2946 | -
Ribose 5-phosphate phosphatase | H2O + Alpha-D-Ribose 5-phosphate => Phosphate + D-Ribose | cytosol | - | NZ_CP089331_1_2486 | -
UDPglucose 4-epimerase | UDPglucose <=> UDPgalactose | cytosol | 5.1.3.2 | NZ_CP089331_1_2242 or NZ_CP089331_1_2947 or NZ_CP089331_1_629 or NZ_CP089331_1_636 or NZ_CP089331_1_701 | -

Genes: NZ_CP089331_1_343, NZ_CP089331_1_2168, NZ_CP089331_1_2049, NZ_CP089331_1_123, NZ_CP089331_1_2279, NZ_CP089331_1_2662, NZ_CP089331_1_2280, NZ_CP089331_1_1714, NZ_CP089331_1_2047, NZ_CP089331_1_1382, NZ_CP089331_1_1851, NZ_CP089331_1_2456, NZ_CP089331_1_1516, NZ_CP089331_1_2638, NZ_CP089331_1_370, NZ_CP089331_1_466, NZ_CP089331_1_169, NZ_CP089331_1_2486, NZ_CP089331_1_2967, NZ_CP089331_1_1256, NZ_CP089331_1_2050, NZ_CP089331_1_965, NZ_CP089331_1_1722, NZ_CP089331_1_2383, NZ_CP089331_1_77, NZ_CP089331_1_713, NZ_CP089331_1_1463, NZ_CP089331_1_1470, NZ_CP089331_1_56, NZ_CP089331_1_1147, NZ_CP089331_1_1636, NZ_CP089331_1_2260, NZ_CP089331_1_2157, NZ_CP089331_1_2946, NZ_CP089331_1_1588, NZ_CP089331_1_1589, NZ_CP089331_1_1590, NZ_CP089331_1_1613, NZ_CP089331_1_1612, NZ_CP089331_1_1865, NZ_CP089331_1_2242, NZ_CP089331_1_2947, NZ_CP089331_1_629, NZ_CP089331_1_636, NZ_CP089331_1_701